Ubiquinone and other terpenoid-quinone biosynthesis in Lactobacillus gasseri
Subsystem of Lactobacillus gasseri strain 497_LGAS (Tjmoutinho/Lactobacillus), a genome-scale metabolic model of Lactobacillus gasseri. It holds 7 reactions and 1 gene.
The model file names no subsystems; reactions are grouped by the subsystem or pathway that their identifiers have in BiGG, VMH, KEGG or MetaCyc, so a group may be only a fragment of its pathway.

- 2-Oxoglutarate + L-Tyrosine ⇌ L-Glutamate + p-hydroxyphenylpyruvate in the cytosol. L-Tyrosine:2-oxoglutarate aminotransferase (EC 2.6.1.1, 2.6.1.5, 2.6.1.57), encoded by 1596__SBML_DOTSBML_DOT__peg.1985.
- S-Adenosyl-L-methionine + 2-Octaprenyl-6-methoxy-1,4-benzoquinone → S-Adenosyl-homocysteine + H+ + 2-Octaprenyl-3-methyl-6-methoxy-1,4-benzoquinone in the cytosol. rxn03397_c (EC 2.1.1.201), no gene assigned.
- NADPH + O2 + H+ + 2-Octaprenyl-3-methyl-6-methoxy-1,4-benzoquinone → H2O + NADP + 2-Octaprenyl-3-methyl-5-hydroxy-6-methoxy-1,4-benzoquinone in the cytosol. 2-Octaprenyl-3-methyl-6-methoxy-1,4-benzoquinone ,NADPH2:oxygen oxidoreductase (EC 1.14.13.-), no gene assigned.
- S-Adenosyl-L-methionine + 2-Octaprenyl-3-methyl-5-hydroxy-6-methoxy-1,4-benzoquinone → S-Adenosyl-homocysteine + H+ + Ubiquinone-8 in the cytosol. 3-demethylubiquinone-9 3-o-methyltransferase (EC 2.1.1.64), no gene assigned.
- S-Adenosyl-L-methionine + 2-Octaprenyl-6-hydroxyphenol → S-Adenosyl-homocysteine + H+ + 2-Octaprenyl-6-methoxyphenol in the cytosol. S-adenosyl-L-methionine:3-(all-trans-octaprenyl)benzene-1,2-diol 2-O-methyltransferase (EC 2.1.1.222), no gene assigned.
- 4-Hydroxybenzoate + Farnesylfarnesylgeraniol → PPi + H+ + 3-Octaprenyl-4-hydroxybenzoate in the cytosol. all-trans-octaprenyl-diphosphate:4-hydroxybenzoate 3-octaprenyltransferase (EC 2.5.1.-, 2.5.1.39), no gene assigned.
- H+ + 3-Octaprenyl-4-hydroxybenzoate → CO2 + 2-Octaprenylphenol in the cytosol. 3-octaprenyl-4-hydroxybenzoate carboxy-lyase (EC 4.1.1.-), no gene assigned.